SRR22360838_bin.1 (ParkinsonLab/Chicken_microbiome): sucrose degradation II (sucrose synthase)
Organism: an organism or community that the file does not name
10 reactions and 4 genes.

1. UTP:alpha-D-glucose-1-phosphate uridylyltransferase, EC 2.7.7.64, 2.7.7.9
   UTP + Glucose-1-phosphate <-> PPi + UDP-glucose  (cytosol)
   Genes: k141_1322_1_738
   MetaNetX MNXR100022

2. alpha-D-Glucose 1-phosphate 1,6-phosphomutase, EC 5.4.2.2, 2.7.5.1
   Glucose-1-phosphate <-> D-glucose-6-phosphate  (cytosol)
   Genes: k141_6749_2926_4473
   KEGG R08639; MetaNetX MNXR102548

3. D-glucose-6-phosphate aldose-ketose-isomerase, EC 5.3.1.9
   D-glucose-6-phosphate <-> D-fructose-6-phosphate  (cytosol)
   Genes: k141_17483_8250_6913
   KEGG R00771; MetaNetX MNXR106678

4. beta-D-Glucose 6-phosphate ketol-isomerase, EC 5.3.1.9
   beta-D-Glucose 6-phosphate <-> D-fructose-6-phosphate  (cytosol)
   Genes: k141_17483_8250_6913

5. alpha-D-Glucose 6-phosphate ketol-isomerase, EC 5.3.1.9
   D-glucose-6-phosphate <-> beta-D-Glucose 6-phosphate  (cytosol)
   Genes: k141_17483_8250_6913

6. alpha-D-glucose 1,6-phosphomutase, EC 5.4.2.2, 2.7.5.1
   Glucose-1-phosphate <-> beta-D-Glucose 6-phosphate  (cytosol)
   Genes: k141_6749_2926_4473

7. D-Ribose 1,5-phosphomutase, EC 5.4.2.7, 2.7.5.6
   Ribose 1-phosphate <-> ribose-5-phosphate  (cytosol)
   Genes: k141_6749_2926_4473 or k141_7245_2139_979
   MetaNetX MNXR106810

8. alpha-D-Hexose 1-phosphate 1,6-phosphomutase, EC 5.4.2.2, 2.7.5.1
   alpha-D-Hexose 1-phosphate <-> alpha-D-Hexose 6-phosphate  (cytosol)
   Genes: k141_6749_2926_4473
   KEGG R03319; MetaNetX MNXR108091

9. D-Ribose 1,5-phosphomutase, EC 5.4.2.7, 2.7.5.6
   Ribose 1-phosphate <-> alpha-D-Ribose 5-phosphate  (cytosol)
   Genes: k141_6749_2926_4473 or k141_7245_2139_979

10. alpha-D-Glucose 6-phosphate ketol-isomerase, EC 5.3.1.9
   6-O-phosphonato-alpha-D-glucopyranose <-> 6-O-phosphonato-beta-D-fructofuranose  (cytosol)
   Genes: k141_17483_8250_6913

Genes: k141_1322_1_738, k141_17483_8250_6913, k141_6749_2926_4473, k141_7245_2139_979